Phenylalanine, tyrosine and tryptophan biosynthesis - Corynebacterium pseudotuberculosis 1/06-A
KEGG pathway cod00400
Organism: Corynebacterium pseudotuberculosis 1/06-A (Prokaryotes > Bacteria > Actinomycetota > Corynebacterium)
Derived from the reference map by orthology, which does not show that the pathway is active here.
Class: Metabolism > Amino acid metabolism

## Shikimate pathway, phosphoenolpyruvate + erythrose-4P => chorismate (module M00022, complete in this genome)
1. Phosphoenolpyruvate + D-Erythrose 4-phosphate => 2-Dehydro-3-deoxy-D-arabino-heptonate 7-phosphate. Phosphoenolpyruvate + D-Erythrose 4-phosphate + H2O <=> 2-Dehydro-3-deoxy-D-arabino-heptonate 7-phosphate + Orthophosphate (R01826, EC 2.5.1.54). Catalysed by 3-deoxy-7-phosphoheptulonate synthase: aroG (Cp106_1394).
2. 2-Dehydro-3-deoxy-D-arabino-heptonate 7-phosphate => 3-Dehydroquinate. 2-Dehydro-3-deoxy-D-arabino-heptonate 7-phosphate <=> 3-Dehydroquinate + Orthophosphate (R03083, EC 4.2.3.4). Catalysed by 3-dehydroquinate synthase: aroB (Cp106_1122).
3. 3-Dehydroquinate <=> 3-Dehydroshikimate. 3-Dehydroquinate <=> 3-Dehydroshikimate + H2O (R03084, EC 4.2.1.10). Catalysed by 3-dehydroquinate dehydratase II: aroQ (Cp106_1121).
4. 3-Dehydroshikimate <=> Shikimate. Shikimate + NADP+ <=> 3-Dehydroshikimate + NADPH + H+ (R02413, EC 1.1.1.25). Catalysed by shikimate dehydrogenase: aroE (Cp106_0785).
5. Shikimate => Shikimate 3-phosphate. ATP + Shikimate <=> ADP + Shikimate 3-phosphate (R02412, EC 2.7.1.71). Catalysed by shikimate kinase: aroK (Cp106_1123).
6. Shikimate 3-phosphate <=> 5-O-(1-Carboxyvinyl)-3-phosphoshikimate. Phosphoenolpyruvate + Shikimate 3-phosphate <=> Orthophosphate + 5-O-(1-Carboxyvinyl)-3-phosphoshikimate (R03460, EC 2.5.1.19). Catalysed by 3-phosphoshikimate 1-carboxyvinyltransferase: aroA (Cp106_0517).
7. 5-O-(1-Carboxyvinyl)-3-phosphoshikimate => Chorismate. 5-O-(1-Carboxyvinyl)-3-phosphoshikimate <=> Chorismate + Orthophosphate (R01714, EC 4.2.3.5). Catalysed by chorismate synthase: aroC (Cp106_1124).

## Tryptophan biosynthesis, chorismate => tryptophan (module M00023, complete in this genome)
1. Chorismate => Anthranilate. Chorismate + Ammonia <=> Anthranilate + Pyruvate + H2O (R00985, EC 4.1.3.27). Catalysed by anthranilate synthase component I: trpE (Cp106_2039); anthranilate synthase component II: trpG (Cp106_2040). Alternatively: Chorismate + L-Glutamine <=> Anthranilate + Pyruvate + L-Glutamate (R00986, EC 4.1.3.27). Catalysed by anthranilate synthase component I: trpE; anthranilate synthase component II: trpG.
2. Anthranilate <=> N-(5-Phospho-D-ribosyl)anthranilate. N-(5-Phospho-D-ribosyl)anthranilate + Diphosphate <=> Anthranilate + 5-Phospho-alpha-D-ribose 1-diphosphate (R01073, EC 2.4.2.18). Catalysed by anthranilate phosphoribosyltransferase: trpD (Cp106_2041).
3. N-(5-Phospho-D-ribosyl)anthranilate <=> 1-(2-Carboxyphenylamino)-1-deoxy-D-ribulose 5-phosphate (R03509, EC 5.3.1.24). Catalysed by indole-3-glycerol phosphate synthase / phosphoribosylanthranilate isomerase: trpC (Cp106_2042); phosphoribosyl isomerase A: hisA (Cp106_1335).
4. 1-(2-Carboxyphenylamino)-1-deoxy-D-ribulose 5-phosphate <=> Indoleglycerol phosphate. 1-(2-Carboxyphenylamino)-1-deoxy-D-ribulose 5-phosphate <=> Indoleglycerol phosphate + CO2 + H2O (R03508, EC 4.1.1.48). Catalysed by indole-3-glycerol phosphate synthase: trpC2 (Cp106_1330); indole-3-glycerol phosphate synthase / phosphoribosylanthranilate isomerase: trpC.
5. Indoleglycerol phosphate <=> L-Tryptophan. L-Serine + Indoleglycerol phosphate <=> L-Tryptophan + D-Glyceraldehyde 3-phosphate + H2O (R02722, EC 4.2.1.20). Catalysed by tryptophan synthase alpha chain: trpA (Cp106_2044); tryptophan synthase beta chain: trpB (Cp106_2043).

## Phenylalanine biosynthesis, chorismate => phenylpyruvate => phenylalanine (module M00024, partly present)
1. Chorismate <=> Prephenate (R01715, EC 5.4.99.5). Catalysed by chorismate mutase: csm (Cp106_0625).
2. Prephenate => Phenylpyruvate. Prephenate <=> Phenylpyruvate + H2O + CO2 (R01373, EC 4.2.1.51). Catalysed by prephenate dehydratase: pheA (Cp106_1936).
3. Phenylpyruvate <=> L-Phenylalanine. L-Phenylalanine + 2-Oxoglutarate <=> Phenylpyruvate + L-Glutamate (R00694, EC 2.6.1.9). Catalysed by histidinol-phosphate aminotransferase: hisC (Cp106_1340), cobC (Cp106_1454).

## Tyrosine biosynthesis, chorismate => HPP => tyrosine (module M00025, partly present)
1. Chorismate <=> Prephenate. Reaction R01715 (csm), as in step 1 of module M00024.
2. Prephenate <=> 3-(4-Hydroxyphenyl)pyruvate. Prephenate + NAD+ <=> 3-(4-Hydroxyphenyl)pyruvate + CO2 + NADH + H+ (R01728, EC 1.3.1.12). Catalysed by prephenate dehydrogenase: tyrA (Cp106_0133).
3. 3-(4-Hydroxyphenyl)pyruvate <=> L-Tyrosine. L-Tyrosine + 2-Oxoglutarate <=> 3-(4-Hydroxyphenyl)pyruvate + L-Glutamate (R00734, EC 2.6.1.9). Catalysed by histidinol-phosphate aminotransferase: hisC, cobC.

## Further reactions
  L-Arogenate => L-Phenylalanine. L-Arogenate <=> L-Phenylalanine + H2O + CO2 (R00691, EC 4.2.1.51). Catalysed by prephenate dehydratase: pheA.
  Indoleglycerol phosphate <=> Indole. Indoleglycerol phosphate <=> Indole + D-Glyceraldehyde 3-phosphate (R02340, EC 4.2.1.20). Catalysed by tryptophan synthase alpha chain: trpA; tryptophan synthase beta chain: trpB.
  Indole => L-Tryptophan. L-Serine + Indole <=> L-Tryptophan + H2O (R00674, EC 4.2.1.20). Catalysed by tryptophan synthase alpha chain: trpA; tryptophan synthase beta chain: trpB.

## Modules complete in this genome
  Shikimate pathway, phosphoenolpyruvate + erythrose-4P => chorismate (M00022)
  Tryptophan biosynthesis, chorismate => tryptophan (M00023)
